One subsystem of Path2Models BMID000000142676, a genome-scale metabolic model of Thermus oshimai JL-2: 39 reactions and 30 genes.
The model assigns no subsystems; reactions are grouped by the KEGG pathway of their KEGG reaction, so a group may be only a fragment of its pathway. Arrows are two-way because the pipeline did not curate directions.

reaction | equation | compartment | EC | gene rule | PMID
2-(Nomega-L-arginino)succinate arginine-lyase (fumarate-forming) | L-argininium(1+) + fumarate(2-) <-> (N(omega)-L-arginino)succinate(1-) | intracellular | 4.3.2.1 | argH or THEOS_RS06875 | -
L-Citrulline:L-aspartate ligase (AMP-forming) | H(+) + diphosphate(3-) + AMP + (N(omega)-L-arginino)succinate(1-) <-> L-citrulline zwitterion + ATP + L-aspartate(1-) | intracellular | 6.3.4.5 | THEOS_RS00665 | -
Carbamoyl-phosphate:L-ornithine carbamoyltransferase | H(+) + L-citrulline zwitterion + phosphate <-> L-ornithinium(1+) + carbamoyl phosphate(2-) | intracellular | 2.1.3.3 | argF | -
L-Arginine amidinohydrolase | H2O + L-argininium(1+) <-> L-ornithinium(1+) + urea | intracellular | 3.5.3.1 | rocF | -
N2-Acetyl-L-ornithine:L-glutamate N-acetyltransferase | L-ornithinium(1+) + N-acetyl-L-glutamate(2-) <-> N(2)-acetyl-L-ornithine zwitterion + L-glutamate | intracellular | 2.3.1.35 | argJ | -
N2-Acetyl-L-ornithine:2-oxoglutarate aminotransferase | 2-oxoglutarate + N(2)-acetyl-L-ornithine zwitterion <-> 2-acetamido-5-oxopentanoate + L-glutamate | intracellular | 2.6.1.11 | lysJ | -
N-acetyl-L-glutamate-5-semialdehyde:NADP+ 5-oxidoreductase (phosphrylating) | H(+) + N-acetyl-L-gamma-glutamyl phosphate(3-) + NADPH <-> 2-acetamido-5-oxopentanoate + NADP(+) + phosphate | intracellular | 1.2.1.38 | argC or argC | -
L-Glutamate:NADP+ oxidoreductase (deaminating) | H2O + NADP(+) + L-glutamate <-> H(+) + NH4(+) + 2-oxoglutarate + NADPH | intracellular | 1.4.1.13, 1.4.1.2, 1.4.1.3, 1.4.1.4 | THEOS_RS03095 or THEOS_RS03100 or aspC or THEOS_RS08300 | -
L-glutamate:NAD+ oxidoreductase (deaminating) | H2O + NAD(+) + L-glutamate <-> H(+) + NADH(2-) + NH4(+) + 2-oxoglutarate | intracellular | 1.4.1.2, 1.4.1.3, 1.4.1.4 | THEOS_RS03095 or THEOS_RS03100 or aspC or THEOS_RS08300 | -
L-erythro-4-hydroxyglutamate:2-oxoglutarate aminotransferase | 2-oxoglutarate + 4-hydroxy-L-glutamate(1-) <-> L-glutamate + D-4-hydroxy-2-oxoglutarate | intracellular | 2.6.1.1, 2.6.1.23 | aspC | -
D-4-Hydroxy-2-oxoglutarate glyoxylate-lyase | pyruvate + glyoxylate <-> D-4-hydroxy-2-oxoglutarate | intracellular | 4.1.1.3, 4.1.2.14, 4.1.3.16 | eda | -
D-Aspartate:2-oxoglutarate aminotransferase | 4-hydroxy-L-glutamate(1-) + oxaloacetate <-> D-4-hydroxy-2-oxoglutarate + D-aspartate(1-) | intracellular | 2.6.1.21 | aspC | -
L-Glutamate:ammonia ligase (ADP-forming) | H(+) + L-glutamine zwitterion + ADP + phosphate <-> NH4(+) + ATP + L-glutamate | intracellular | 6.3.1.2 | glnA | -
(S)-1-pyrroline-5-carboxylate:NAD+ oxidoreductase | 2 H2O + (S)-1-pyrroline-5-carboxylate + NAD(+) <-> H(+) + NADH(2-) + L-glutamate | intracellular | 1.5.1.-, 1.5.1.12 | pruA | -
(S)-1-pyrroline-5-carboxylate:NADP+ oxidoreductase | 2 H2O + (S)-1-pyrroline-5-carboxylate + NADP(+) <-> H(+) + NADPH + L-glutamate | intracellular | 1.5.1.12 | pruA | -
acetyl-CoA:L-glutamate N-acetyltransferase | H(+) + CoA + N-acetyl-L-glutamate(2-) <-> acetyl-CoA(4-) + L-glutamate | intracellular | 2.1.4.1, 2.3.1.1 | THEOS_RS00655 or argJ | -
L-Glutamate 5-semialdehyde:NAD+ oxidoreductase | H2O + L-glutamic 5-semialdehyde zwitterion + NAD(+) <-> 2 H(+) + NADH(2-) + L-glutamate | intracellular | 1.5.1.12 | pruA | -
ATP:L-glutamate 5-phosphotransferase | ATP + L-glutamate <-> L-gamma-glutamyl phosphate(2-) + ADP | intracellular | 2.7.2.11 | proB | -
L-glutamate-5-semialdehyde:NADP+ 5-oxidoreductase (phosphorylating) | H(+) + L-gamma-glutamyl phosphate(2-) + NADPH <-> L-glutamic 5-semialdehyde zwitterion + NADP(+) + phosphate | intracellular | 1.2.1.41 | THEOS_RS10090 | -
L-Proline:NADP+ 5-oxidoreductase | 2 H(+) + (S)-1-pyrroline-5-carboxylate + NADPH <-> L-proline + NADP(+) | intracellular | 1.5.1.2 | proC or THEOS_RS07750 | -
trans-4-Hydroxy-L-proline:NADP+ 5-oxidoreductase | H(+) + H(+) + NADPH + 1-pyrroline-3-hydroxy-5-carboxylate <-> NADP(+) + trans-4-hydroxy-L-proline zwitterion | intracellular | 1.5.1.12, 1.5.1.2 | proC | -
trans-4-Hydroxy-L-proline:NAD+ 5-oxidoreductase | H(+) + H(+) + NADH(2-) + 1-pyrroline-3-hydroxy-5-carboxylate <-> NAD(+) + trans-4-hydroxy-L-proline zwitterion | intracellular | 1.5.1.12, 1.5.1.2 | proC | -
trans-4-Hydroxy-L-proline:(acceptor) oxidoreductase | H(+) + FADH2 + 1-pyrroline-3-hydroxy-5-carboxylate <-> trans-4-hydroxy-L-proline zwitterion + FAD | intracellular | 1.5.-.-, 1.5.1.12, 1.5.99.8 | proC | -
L-Proline:NAD+ 5-oxidoreductase | H(+) + H(+) + NADH(2-) + (S)-1-pyrroline-5-carboxylate <-> L-proline + NAD(+) | intracellular | 1.5.1.2, 1.5.99.8 | proC or THEOS_RS07750 | -
L-1-Pyrroline-3-hydroxy-5-carboxylate:NAD+ oxidoreductase | 2 H2O + NAD(+) + 1-pyrroline-3-hydroxy-5-carboxylate <-> H(+) + NADH(2-) + 4-hydroxy-L-glutamate(1-) | intracellular | 1.5.1.-, 1.5.1.12 | pruA | -
L-1-Pyrroline-3-hydroxy-5-carboxylate:NADP+ oxidoreductase | 2 H2O + NADP(+) + 1-pyrroline-3-hydroxy-5-carboxylate <-> H(+) + 4-hydroxy-L-glutamate(1-) + NADPH | intracellular | 1.5.1.12 | pruA | -
L-erythro-4-Hydroxyglutamate:NAD+ oxidoreductase | H2O + L-4-hydroxyglutamate semialdehyde + NAD(+) <-> 2 H(+) + NADH(2-) + 4-hydroxy-L-glutamate(1-) | intracellular | 1.5.1.12, 1.5.99.8 | pruA or THEOS_RS07750 | -
L-proline:(acceptor) oxidoreductase | H(+) + AH2 + (S)-1-pyrroline-5-carboxylate <-> L-proline + an oxidized electron acceptor | intracellular | 1.5.99.8 | THEOS_RS07750 or proC | -
R00135 | H2O + a peptide <-> L-proline + a peptide | intracellular | 3.4.11.5 | THEOS_RS00960 | -
L-ornithine ammonia-lyase (cyclizing; L-proline-forming) | L-ornithinium(1+) <-> L-proline + NH4(+) | intracellular | 4.3.1.12 | THEOS_RS05450 | -
L-Glutamine amidohydrolase | H2O + L-glutamine zwitterion <-> NH4(+) + L-glutamate | intracellular | 1.4.1.13, 1.4.7.1, 3.5.1.2, 3.5.1.38, 4.3.3.6, 6.3.5.4, 6.3.5.5 | glnA | -
putrescine:2-oxoglutarate aminotransferase | putrescine + 2-oxoglutarate <-> 4-ammoniobutanal + L-glutamate | intracellular | 2.6.1.29, 2.6.1.82 | THEOS_RS04595 | -
N2-Acetyl-L-ornithine amidohydrolase | H2O + N(2)-acetyl-L-ornithine zwitterion <-> L-ornithinium(1+) + acetate | intracellular | 3.5.1.14, 3.5.1.16 | argJ | -
Agmatine amidinohydrolase | H2O + agmatinium(2+) <-> urea + putrescine | intracellular | 3.5.3.11 | speB | -
S-adenosylmethioninamine:putrescine 3-aminopropyltransferase | H(+) + spermidine(3+) + 5'-S-methyl-5'-thioadenosine <-> putrescine + S-adenosylmethioninaminium | intracellular | 2.5.1.16 | speE | -
S-adenosyl-L-methionine carboxy-lyase [(5-deoxy-5-adenosyl)(3-aminopropyl)methylsulfonium-forming] | H(+) + S-adenosyl-L-methionine <-> CO(2) + S-adenosylmethioninaminium | intracellular | 4.1.1.50 | THEOS_RS02965 or speD | -
S-adenosylmethioninamine:spermidine 3-aminopropyltransferase | H(+) + 5'-S-methyl-5'-thioadenosine + spermine(4+) <-> spermidine(3+) + S-adenosylmethioninaminium | intracellular | 2.5.1.16, 2.5.1.22 | speE | -
L-arginine carboxy-lyase (agmatine-forming) | H(+) + L-argininium(1+) <-> CO(2) + agmatinium(2+) | intracellular | 4.1.1.19 | speA | -
ATP:N-acetyl-L-glutamate 5-phosphotransferase | ATP + N-acetyl-L-glutamate(2-) <-> N-acetyl-L-gamma-glutamyl phosphate(3-) + ADP | intracellular | 2.7.2.8 | argB or THEOS_RS09565 | -

Genes: THEOS_RS00665, argH, THEOS_RS06875, THEOS_RS03095, THEOS_RS03100, aspC, THEOS_RS08300, glnA, pruA, speE, THEOS_RS02965, speD, argF, rocF, THEOS_RS00655, argJ, argB, THEOS_RS09565, argC, lysJ, proC, THEOS_RS07750, THEOS_RS00960, eda, speA, speB, proB, THEOS_RS10090, THEOS_RS04595, THEOS_RS05450

Subsystem: Arginine and proline metabolism